Lactobacillus rhamnosus strain LR5 (Tjmoutinho/Lactobacillus): Geraniol degradation
Organism: Lacticaseibacillus rhamnosus
3 reactions and 1 gene.
The model file names no subsystems; reactions are grouped by the subsystem or pathway that their identifiers have in BiGG, VMH, KEGG or MetaCyc, so a group may be only a fragment of its pathway.

- H2O + NAD + Geranial ⇌ NADH + 2 H+ + Geranic acid in the cytosol. rxn07875 (EC 1.2.1.-, 1.2.1.86), encoded by 47715_._310_._peg_._105.
- H2O + NAD + (R)-(+)-Citronellal ⇌ NADH + 2 H+ + Citronellate in the cytosol. rxn07876 (EC 1.2.1.-), encoded by 47715_._310_._peg_._105.
- H2O + NAD + (S)-(-)-Citronellal ⇌ NADH + 2 H+ + Citronellate in the cytosol. rxn07885 (EC 1.2.1.-), encoded by 47715_._310_._peg_._105.